A KEGG organism pathway
Organism: Helicobacter pylori HPAG1 (Prokaryotes > Bacteria > Campylobacterota > Helicobacter)
The steps and any description are KEGG's general ones. This genome's genes are matched to them by orthology.

Interactions and regulation (reference wiring, genes placed by orthology)
* Key: -> activation, -| inhibition, => induced expression, =| repressed expression, --- binding, -+- dissociation, ..> indirect effect, -/- lost interaction, ... state change.
* HPAG1_0524 [cagA] group (HPAG1_0524 [cagA], HPAG1_0495 [cag1], HPAG1_0497 [cag3], HPAG1_0498 [cag4], HPAG1_0499 [cag5], HPAG1_1347 [virB11], HPAG1_0500 [virB11], HPAG1_0501 [cag6], HPAG1_0502 [cag7], HPAG1_0504 [cag8], HPAG1_0505 [cag9], HPAG1_0506 [cag10], HPAG1_0507 [cag11], HPAG1_0508 [cag12], HPAG1_0510 [cag13], HPAG1_0511 [cag14], HPAG1_0512 [cag16], HPAG1_0513 [cag17], HPAG1_0514 [cag18], HPAG1_0515 [cag19], HPAG1_0516 [cag20], HPAG1_0517 [cag21], HPAG1_0518 [cag22], HPAG1_0520 [cag23], HPAG1_0519 [cag23], HPAG1_0521 [cag24], HPAG1_0522 [cag25]) -> HPAG1_0524 [cagA]
* HPAG1_0072 [ureI] is linked to the complex of HPAG1_0073 [ureC] + HPAG1_0074 [ureAB] via Urea
* Ammonia is linked to the complex of HPAG1_0073 [ureC] + HPAG1_0074 [ureAB] (relation type not given)
* HPAG1_0876 [babA] is linked to Lewis b antigen (relation type not given)
* HPAG1_0867 [vacA] is linked to Cl- (relation type not given)
* HPAG1_0709 [sabA]/HPAG1_0706 [sabA] -> Sialyl Lewis x antigen

Genes
* HPAG1_0524: cytotoxin-associated protein A [K15842]
* HPAG1_0495: cag pathogenicity island protein 1 [K12086]
* HPAG1_0497: cag pathogenicity island protein 3 [K12088]
* HPAG1_0498: cag pathogenicity island protein 4 [K12089]
* HPAG1_0499: cag pathogenicity island protein 5 [K12090]
* HPAG1_1347: type IV secretion system ATPase [K03196; EC 7.4.2.8]
* HPAG1_0500: cag pathogenicity island encoded protein/ATPase protein [K03196; EC 7.4.2.8]
* HPAG1_0501: cag pathogenicity island protein Z [K12091]
* HPAG1_0502: cag pathogenicity island protein Y [K12092]
* HPAG1_0504: cag pathogenicity island protein X [K12093]
* HPAG1_0505: cag pathogenicity island protein W [K12094]
* HPAG1_0506: cag pathogenicity island protein V [K12095]
* HPAG1_0507: cag pathogenicity island protein U [K12096]
* HPAG1_0508: cag pathogenicity island protein T [K12097]
* HPAG1_0510: cag pathogenicity island protein S [K12098]
* HPAG1_0511: cag pathogenicity island protein Q [K12099]
* HPAG1_0512: cag pathogenicity island protein M [K12101]
* HPAG1_0513: cag pathogenicity island protein N [K12102]
* HPAG1_0514: cag pathogenicity island protein L [K12103]
* HPAG1_0515: cag pathogenicity island protein I [K12104]
* HPAG1_0516: cag pathogenicity island protein H [K12105]
* HPAG1_0517: cag pathogenicity island protein G [K12106]
* HPAG1_0518: cag pathogenicity island protein F [K12107]
* HPAG1_0520: cag pathogenicity island protein E [K12108; EC 7.4.2.8]
* HPAG1_0519: cag pathogenicity island protein E [K12108; EC 7.4.2.8]
* HPAG1_0521: cag pathogenicity island protein D [K12109]
* HPAG1_0522: cag pathogenicity island protein C [K12110]
* HPAG1_0867: vacuolating cytotoxin A [K11028]
* HPAG1_0072: urease accessory protein/pH-dependent urea-transporter UreI [K03191]
* HPAG1_0074: urease A [K14048; EC 3.5.1.5]
* HPAG1_0073: urease B [K01428; EC 3.5.1.5]
* HPAG1_0165: collagenase [K08303; EC 3.4.-.-]
* HPAG1_0895: outer membrane protein HopC [K15843]
* HPAG1_0896: outer membrane protein HopB [K15844]
* HPAG1_0009: outer membrane protein HopZ [K15845]
* HPAG1_0782: flagellar sheath adhesin [K15846]
* HPAG1_0468: neuraminyllactose-binding hemagglutinin [K15846]
* HPAG1_0982: putative neuraminyllactose-binding hemagglutinin-like protein [K15846]
* HPAG1_0876: outer membrane protein BabA [K15847]
* HPAG1_0709: outer membrane protein SabA [K15848]
* HPAG1_0706: outer membrane protein SabB [K15848]

This pathway is Epithelial cell signaling in Helicobacter pylori infection - Helicobacter pylori HPAG1.
KEGG pathway hpa05120
Class: Human Diseases > Infectious disease: bacterial

Modules complete in this genome
* Helicobacter pylori pathogenicity signature, cagA pathogenicity island (M00564)
